One subsystem of Phenylobacterium-zucineum (paromita98/RECONSTRUCTION-OF-GENOME-SCALE-METABOLIC-MODEL), a genome-scale metabolic model of Phenylobacterium zucineum: 6 reactions.

- H2O + Adenosine -> Adenine + D-Ribose in the cytosol. Adenosine ribohydrolase (EC 3.2.2.1), no gene assigned.
- Adenine + PRPP -> H+ + AMP + PPi in the cytosol. AMP:diphosphate phospho-D-ribosyltransferase (EC 2.4.2.8), no gene assigned.
- H2O + Adenosine <-> Adenine + beta-D-Ribofuranose in the cytosol. Adenosine ribohydrolase (EC 3.2.2.1), no gene assigned.
- PRPP + Guanine -> H+ + PPi + GMP in the cytosol. GMP:diphosphate 5-phospho-alpha-D-ribosyltransferase (EC 2.4.2.8), no gene assigned.
- PRPP + 5-Amino-4-imidazolecarboxyamide -> H+ + PPi + AICAR in the cytosol. 1-(5'-Phosphoribosyl)-5-amino-4-imidazolecarboxamide:pyrophosphate phosphoribosyltransferase (EC 2.4.2.7), no gene assigned.
- H+ + PPi + AICAR <-> PRPP + C04051 in the cytosol. adenine phosphoribosyltransferase (EC 2.4.2.7), no gene assigned.

Subsystem: adenine and adenosine salvage II